Metabolic pathways - Aerococcus mictus (part 4 of 4)
KEGG pathway amit01100
Organism: Aerococcus mictus (Prokaryotes > Bacteria > Bacilli > Aerococcus)
Genes are placed on KEGG's reference pathway by orthology. The organism may not use every step.
Only part of this genome's gene assignments is listed here.

## Further reactions
Links Enzyme N6-(lipoyl)lysine + 4-Methyl-2-oxopentanoate and [Dihydrolipoyllysine-residue (2-methylpropanoyl)transferase] S-(3-methylbutanoyl)dihydrolipoyllysine. 4-Methyl-2-oxopentanoate + Enzyme N6-(lipoyl)lysine <=> [Dihydrolipoyllysine-residue (2-methylpropanoyl)transferase] S-(3-methylbutanoyl)dihydrolipoyllysine + CO2 (R01702, EC 1.2.4.4). Catalysed by 2-oxoisovalerate dehydrogenase E1 component subunit alpha: DBT49_0009700; 2-oxoisovalerate dehydrogenase E1 component subunit beta: DBT49_0009705.
L-Alanine <=> Pyruvate. L-Alanine + NAD+ + H2O <=> Pyruvate + Ammonia + NADH + H+ (R00396, EC 1.4.1.1). Catalysed by alanine dehydrogenase: ald (DBT49_0004365).
L-Alanine <=> D-Alanine (R00401, EC 5.1.1.1). Catalysed by alanine racemase: alr (DBT49_0002400).
4-Guanidinobutanamide <=> 4-Guanidinobutanoate. 4-Guanidinobutanamide + H2O <=> 4-Guanidinobutanoate + Ammonia (R03180, EC 3.5.1.4). Catalysed by amidase: DBT49_0001160.
Indole <=> L-Tryptophan. L-Serine + Indole <=> L-Tryptophan + H2O (R00674, EC 4.2.1.20). Catalysed by tryptophan synthase alpha chain: trpA; tryptophan synthase beta chain: trpB.
Pyridoxamine phosphate <=> Pyridoxamine. ATP + Pyridoxamine <=> ADP + Pyridoxamine phosphate (R02493, EC 2.7.1.35). Catalysed by pyridoxine kinase: DBT49_0007000.
O-Phospho-L-serine <=> L-Cysteine. O-Phospho-L-serine + Hydrogen sulfide <=> L-Cysteine + Orthophosphate (R07274, EC 2.5.1.47). Catalysed by cysteine synthase: cysK, DBT49_0007825.
Thymidine <=> dTMP. ATP + Thymidine <=> ADP + dTMP (R01567, EC 2.7.1.21). Catalysed by thymidine kinase: DBT49_0004395.
Biotin <=> Biotinyl-5'-AMP. ATP + Biotin <=> Diphosphate + Biotinyl-5'-AMP (R01074, EC 6.3.4.15). Catalysed by BirA family transcriptional regulator, biotin operon repressor / biotin---[acetyl-CoA-carboxylase] ligase: DBT49_0001655.
Biotinyl-5'-AMP <=> Holo-[carboxylase]. Biotinyl-5'-AMP + Apo-[carboxylase] <=> AMP + Holo-[carboxylase] (R05145, EC 6.3.4.15). Catalysed by BirA family transcriptional regulator, biotin operon repressor / biotin---[acetyl-CoA-carboxylase] ligase: DBT49_0001655.
Starch <=> Dextrin. Starch <=> Dextrin + Maltose (R02112, EC 3.2.1.1). Catalysed by alpha-amylase: DBT49_0005565, DBT49_0008430.
Maltodextrin <=> Maltose. Maltodextrin + H2O <=> Maltose (R11262, EC 3.2.1.1). Catalysed by alpha-amylase: DBT49_0005565, DBT49_0008430.
Maltose <=> D-Glucose. Amylose + n D-Glucose <=> n Maltose (R05196, EC 2.4.1.25). Catalysed by 4-alpha-glucanotransferase: malQ.
Tetrahydrobiopterin <=> 7,8-Dihydrobiopterin. Tetrahydrobiopterin + NADP+ <=> 7,8-Dihydrobiopterin + NADPH + H+ (R11765, EC 1.5.1.3). Catalysed by dihydrofolate reductase: DBT49_0005055.
Reduced FMN <=> FMN. Reduced FMN + NADP+ <=> FMN + NADPH + H+ (R05706, EC 1.5.1.38). Catalysed by FMN reductase: DBT49_0005880.
Propanoate <=> Propanoyl-CoA. Acetyl-CoA + Propanoate <=> Acetate + Propanoyl-CoA (R00928, EC 2.8.3.1). Catalysed by propionate CoA-transferase: DBT49_0004855.
Propanoate <=> Propanoyl phosphate. ATP + Propanoate <=> ADP + Propanoyl phosphate (R01353, EC 2.7.2.1). Catalysed by acetate kinase: DBT49_0005760.
D-Tagatose 6-phosphate <=> D-Tagatose 1,6-bisphosphate. D-Tagatose 6-phosphate + ATP <=> D-Tagatose 1,6-bisphosphate + ADP (R03236, EC 2.7.1.11). Catalysed by 6-phosphofructokinase 1: pfkA.
D-Tagatose 1,6-bisphosphate <=> D-Glyceraldehyde 3-phosphate. D-Tagatose 1,6-bisphosphate <=> Glycerone phosphate + D-Glyceraldehyde 3-phosphate (R01069, EC 4.1.2.40). Catalysed by tagatose 1,6-diphosphate aldolase GatY/KbaY: DBT49_0008850.
D-Tagatose 6-phosphate <=> D-Tagatose 1,6-bisphosphate. CTP + D-Tagatose 6-phosphate <=> CDP + D-Tagatose 1,6-bisphosphate (R03237, EC 2.7.1.11). Catalysed by 6-phosphofructokinase 1: pfkA.
D-Tagatose 6-phosphate <=> D-Tagatose 1,6-bisphosphate. UTP + D-Tagatose 6-phosphate <=> UDP + D-Tagatose 1,6-bisphosphate (R03238, EC 2.7.1.11). Catalysed by 6-phosphofructokinase 1: pfkA.
D-Tagatose 6-phosphate <=> D-Tagatose 1,6-bisphosphate. ITP + D-Tagatose 6-phosphate <=> IDP + D-Tagatose 1,6-bisphosphate (R03239, EC 2.7.1.11). Catalysed by 6-phosphofructokinase 1: pfkA.
myo-Inositol 4-phosphate <=> myo-Inositol. myo-Inositol 4-phosphate + H2O <=> myo-Inositol + Orthophosphate (R01186, EC 3.1.3.25). Catalysed by myo-inositol-1(or 4)-monophosphatase: DBT49_0002600, DBT49_0009280.
4-Aminobutyraldehyde <=> 4-Aminobutanoate. 4-Aminobutyraldehyde + NADP+ + H2O <=> 4-Aminobutanoate + NADPH + H+ (R01986, EC 1.2.1.3). Catalysed by aldehyde dehydrogenase (NAD+): DBT49_0001175, DBT49_0004980.
4-Aminobutyraldehyde <=> 4-Aminobutanoate. 4-Aminobutyraldehyde + NAD+ + H2O <=> 4-Aminobutanoate + NADH + H+ (R02549, EC 1.2.1.3). Catalysed by aldehyde dehydrogenase (NAD+): DBT49_0001175, DBT49_0004980.
3,4-Dihydroxymandelaldehyde <=> 3,4-Dihydroxyphenylethyleneglycol. 3,4-Dihydroxyphenylethyleneglycol + NAD+ <=> 3,4-Dihydroxymandelaldehyde + NADH + H+ (R04880, EC 1.1.1.1). Catalysed by acetaldehyde dehydrogenase / alcohol dehydrogenase: adhE.
Creatinine <=> N-Methylhydantoin. Creatinine + H2O <=> N-Methylhydantoin + Ammonia (R02922, EC 3.5.4.21). Catalysed by cytosine/creatinine deaminase: DBT49_0007460.
3'-Phosphoadenylyl sulfate <=> Adenylyl sulfate. 3'-Phosphoadenylyl sulfate + H2O <=> Adenylyl sulfate + Orthophosphate (R00508, EC 3.1.3.7). Catalysed by bifunctional oligoribonuclease and PAP phosphatase NrnA: DBT49_0002980.
Galactitol <=> Galactitol 1-phosphate. Galactitol + Protein N(pi)-phospho-L-histidine <=> Galactitol 1-phosphate + Protein histidine (R05570, EC 2.7.1.200). Catalysed by galactitol PTS system EIIA component: DBT49_0008920; galactitol PTS system EIIB component: DBT49_0008910; galactitol PTS system EIIC component: DBT49_0008915.
UDP-L-arabinose <=> UDP-L-arabinofuranose (R09009, EC 5.4.99.9). Catalysed by UDP-galactopyranose mutase: glf.
Raffinose <=> Melibiose. Raffinose + H2O <=> Melibiose + D-Fructose (R02410, EC 3.2.1.26). Catalysed by beta-fructofuranosidase: DBT49_0007140.
Stachyose <=> D-Gal alpha 1->6D-Gal alpha 1->6D-Glucose. Stachyose + H2O <=> D-Gal alpha 1->6D-Gal alpha 1->6D-Glucose + D-Fructose (R03635, EC 3.2.1.26). Catalysed by beta-fructofuranosidase: DBT49_0007140.
sn-Glycerol 3-phosphate <=> Glycerone phosphate. sn-Glycerol 3-phosphate + NAD+ <=> Glycerone phosphate + NADH + H+ (R00842, EC 1.1.1.94). Catalysed by glycerol-3-phosphate dehydrogenase (NAD(P)+): DBT49_0008575.
sn-Glycerol 3-phosphate <=> Glycerone phosphate. sn-Glycerol 3-phosphate + NADP+ <=> Glycerone phosphate + NADPH + H+ (R00844, EC 1.1.1.94). Catalysed by glycerol-3-phosphate dehydrogenase (NAD(P)+): DBT49_0008575.
sn-Glycerol 3-phosphate <=> Glycerone phosphate. sn-Glycerol 3-phosphate + Oxygen <=> Glycerone phosphate + Hydrogen peroxide (R00846, EC 1.1.3.21). Catalysed by alpha-glycerophosphate oxidase: glpO (DBT49_0005750).
sn-Glycerol 3-phosphate <=> Glycerol. ATP + Glycerol <=> ADP + sn-Glycerol 3-phosphate (R00847, EC 2.7.1.30). Catalysed by glycerol kinase: glpK (DBT49_0005755).
sn-Glycerol 3-phosphate <=> 1-Acyl-sn-glycerol 3-phosphate. Acyl phosphate + sn-Glycerol 3-phosphate <=> 1-Acyl-sn-glycerol 3-phosphate + Orthophosphate (R12241, EC 2.3.1.275). Catalysed by acyl phosphate:glycerol-3-phosphate acyltransferase: plsY (DBT49_0005110).
1,2-Diacyl-sn-glycerol <=> 1,2-Diacyl-3-alpha-D-glucosyl-sn-glycerol. UDP-glucose + 1,2-Diacyl-sn-glycerol <=> UDP + 1,2-Diacyl-3-alpha-D-glucosyl-sn-glycerol (R10850, EC 2.4.1.337). Catalysed by 1,2-diacylglycerol 3-alpha-glucosyltransferase: DBT49_0003315.
N-Acetyl-D-glucosamine 6-phosphate <=> D-Glucosamine 6-phosphate. N-Acetyl-D-glucosamine 6-phosphate + H2O <=> D-Glucosamine 6-phosphate + Acetate (R02059, EC 3.5.1.25). Catalysed by N-acetylglucosamine-6-phosphate deacetylase: nagA (DBT49_0006735).
N-Acetyl-D-glucosamine 6-phosphate <=> N-Acetyl-D-mannosamine 6-phosphate (R02087, EC 5.1.3.9). Catalysed by N-acylglucosamine-6-phosphate 2-epimerase: DBT49_0006745.
N-Acetyl-D-glucosamine 6-phosphate <=> N-Acetylmuramic acid 6-phosphate. (R)-Lactate + N-Acetyl-D-glucosamine 6-phosphate <=> N-Acetylmuramic acid 6-phosphate + H2O (R08555, EC 4.2.1.126). Catalysed by N-acetylmuramic acid 6-phosphate etherase: murQ (DBT49_0009015).
Ethylene glycol <=> Glycolaldehyde. Ethylene glycol + NAD+ <=> Glycolaldehyde + NADH + H+ (R01781, EC 1.1.1.77). Catalysed by lactaldehyde reductase: fucO (DBT49_0000180).
CDP-diacylglycerol <=> Phosphatidylglycerophosphate. CDP-diacylglycerol + sn-Glycerol 3-phosphate <=> CMP + Phosphatidylglycerophosphate (R01801, EC 2.7.8.5). Catalysed by CDP-diacylglycerol---glycerol-3-phosphate 3-phosphatidyltransferase: pgsA (DBT49_0003550).
Cardiolipin <=> Phosphatidylglycerol. 2 Phosphatidylglycerol <=> Cardiolipin + Glycerol (R07390, EC 2.7.8.-). Catalysed by cardiolipin synthase A/B: cls (DBT49_0002695).
D-Glucose 6-phosphate <=> D-Glucose. ATP + D-Glucose <=> ADP + D-Glucose 6-phosphate (R00299, EC 2.7.1.2). Catalysed by glucokinase: DBT49_0003040.
D-Glucose 6-phosphate <=> D-Fructose 6-phosphate (R00771, EC 5.3.1.9). Catalysed by glucose-6-phosphate isomerase: DBT49_0004080.
Cys-Gly <=> Glycine + L-Cysteine. Cys-Gly + H2O <=> L-Cysteine + Glycine (R00899, EC 3.4.11.1, 3.4.11.2). Catalysed by leucyl aminopeptidase: DBT49_0001610; aminopeptidase N: DBT49_0006020.
R-S-Cysteinylglycine <=> S-Substituted L-cysteine. R-S-Cysteinylglycine + H2O <=> S-Substituted L-cysteine + Glycine (R04951, EC 3.4.11.1, 3.4.11.2). Catalysed by leucyl aminopeptidase: DBT49_0001610; aminopeptidase N: DBT49_0006020.
Glutathione disulfide <=> Glutathione. 2 Glutathione + NADP+ <=> Glutathione disulfide + NADPH + H+ (R00115, EC 1.8.1.7). Catalysed by glutathione reductase (NADPH): gorA (DBT49_0005900).
Peptide <=> L-Proline. Peptide + H2O <=> L-Proline + Peptide (R00135, EC 3.4.11.5). Catalysed by proline iminopeptidase: DBT49_0005295.
4-Hydroxy-2-oxoglutarate <=> Glyoxylate. 4-Hydroxy-2-oxoglutarate <=> Pyruvate + Glyoxylate (R00470, EC 4.1.3.42). Catalysed by 2-dehydro-3-deoxyphosphogluconate aldolase / (4S)-4-hydroxy-2-oxoglutarate aldolase: eda.
L-Asparagine <=> L-Aspartate. L-Asparagine + H2O <=> L-Aspartate + Ammonia (R00485, EC 3.5.1.1). Catalysed by L-asparaginase: DBT49_0000100.
ITP <=> IMP. ITP + H2O <=> IMP + Diphosphate (R00720, EC 3.6.1.66). Catalysed by XTP/dITP diphosphohydrolase: DBT49_0006355.
Ethanol <=> Acetaldehyde. Ethanol + NAD+ <=> Acetaldehyde + NADH + H+ (R00754, EC 1.1.1.1). Catalysed by acetaldehyde dehydrogenase / alcohol dehydrogenase: adhE.
D-Ribose <=> D-Ribose 5-phosphate. ATP + D-Ribose <=> ADP + D-Ribose 5-phosphate (R01051, EC 2.7.1.15). Catalysed by ribokinase: DBT49_0005995.
ADP-ribose <=> D-Ribose 5-phosphate. ADP-ribose + H2O <=> AMP + D-Ribose 5-phosphate (R01054, EC 3.6.1.13, 3.6.1.-). Catalysed by ADP-ribose diphosphatase: DBT49_0003485.
Butanal <=> Butanoyl-CoA. Butanal + CoA + NAD+ <=> Butanoyl-CoA + NADH + H+ (R01172, EC 1.2.1.10). Catalysed by acetaldehyde dehydrogenase / alcohol dehydrogenase: adhE.
Butanoylphosphate <=> Butanoyl-CoA. Butanoyl-CoA + Orthophosphate <=> CoA + Butanoylphosphate (R01174, EC 2.3.1.19). Catalysed by phosphate butyryltransferase: DBT49_0002890.
5-Methylcytosine <=> Thymine. 5-Methylcytosine + H2O <=> Thymine + Ammonia (R01411, EC 3.5.4.1). Catalysed by cytosine/creatinine deaminase: DBT49_0007460.
Cob(I)alamin <=> Cobamide coenzyme. ATP + Cob(I)alamin <=> Triphosphate + Cobamide coenzyme (R01492, EC 2.5.1.17). Catalysed by cob(I)alamin adenosyltransferase: DBT49_0001585, DBT49_0008245.
Butanoylphosphate <=> Butanoic acid. ATP + Butanoic acid <=> ADP + Butanoylphosphate (R01688, EC 2.7.2.7). Catalysed by butyrate kinase: buk (DBT49_0002895).
(R)-S-Lactoylglutathione <=> (R)-Lactate. (R)-S-Lactoylglutathione + H2O <=> Glutathione + (R)-Lactate (R01736, EC 3.1.2.6). Catalysed by hydroxyacylglutathione hydrolase: DBT49_0005285.
O-Acetyl-L-homoserine <=> L-Homoserine. Acetyl-CoA + L-Homoserine <=> CoA + O-Acetyl-L-homoserine (R01776, EC 2.3.1.31). Catalysed by homoserine O-succinyltransferase/O-acetyltransferase: metA.
O-Acetyl-L-homoserine <=> L-Homocysteine. O-Acetyl-L-homoserine + Thiosulfate + Thioredoxin + H+ <=> L-Homocysteine + Sulfite + Thioredoxin disulfide + Acetate (R02026). Catalysed by cystathionine gamma-synthase: DBT49_0000285.
Imidazole-4-acetaldehyde <=> Imidazole-4-acetate. Imidazole-4-acetaldehyde + NAD+ + H2O <=> Imidazole-4-acetate + NADH + H+ (R04065, EC 1.2.1.3). Catalysed by aldehyde dehydrogenase (NAD+): DBT49_0001175, DBT49_0004980.
D-Mannitol 1-phosphate <=> D-Fructose 6-phosphate. D-Mannitol 1-phosphate + NAD+ <=> D-Fructose 6-phosphate + NADH + H+ (R00758, EC 1.1.1.17). Catalysed by mannitol-1-phosphate 5-dehydrogenase: DBT49_0001220.
Propane-1,2-diol <=> (S)-Lactaldehyde. Propane-1,2-diol + NAD+ <=> (S)-Lactaldehyde + NADH + H+ (R02257, EC 1.1.1.77). Catalysed by lactaldehyde reductase: fucO.
Nicotinamide D-ribonucleotide <=> NAD+. ATP + Nicotinamide D-ribonucleotide <=> Diphosphate + NAD+ (R00137, EC 2.7.7.18). Catalysed by nicotinate-nucleotide adenylyltransferase: DBT49_0003355.
Deoxyuridine <=> dUMP. ATP + Deoxyuridine <=> ADP + dUMP (R02099, EC 2.7.1.21). Catalysed by thymidine kinase: DBT49_0004395.
(R)-S-Lactoylglutathione <=> Methylglyoxal. (R)-S-Lactoylglutathione <=> Glutathione + Methylglyoxal (R02530, EC 4.4.1.5). Catalysed by lactoylglutathione lyase: DBT49_0004715.
Mannitol <=> D-Mannitol 1-phosphate. Protein N(pi)-phospho-L-histidine + Mannitol <=> Protein histidine + D-Mannitol 1-phosphate (R02704, EC 2.7.1.197). Catalysed by mannitol PTS system EIIA component: DBT49_0001215; mannitol PTS system EIICBA or EIICB component: DBT49_0001205.
beta-D-Fructose 6-phosphate <=> alpha-D-Glucose 6-phosphate. alpha-D-Glucose 6-phosphate <=> beta-D-Fructose 6-phosphate (R02740, EC 5.3.1.9). Catalysed by glucose-6-phosphate isomerase: DBT49_0004080.
2-Deoxy-D-ribose 5-phosphate <=> D-Glyceraldehyde 3-phosphate. 2-Deoxy-D-ribose 5-phosphate <=> D-Glyceraldehyde 3-phosphate + Acetaldehyde (R01066, EC 4.1.2.4). Catalysed by deoxyribose-phosphate aldolase: deoC (DBT49_0006765), deoC (DBT49_0008885).
2-Deoxy-D-ribose 5-phosphate <=> Deoxyribose. 2-Deoxy-D-ribose 5-phosphate + ADP <=> Deoxyribose + ATP (R02750, EC 2.7.1.15). Catalysed by ribokinase: DBT49_0005995.
3-Oxoacyl-[acyl-carrier protein] <=> (3R)-3-Hydroxyacyl-[acyl-carrier protein]. (3R)-3-Hydroxyacyl-[acyl-carrier protein] + NADP+ <=> 3-Oxoacyl-[acyl-carrier protein] + NADPH + H+ (R02767, EC 1.1.1.100). Catalysed by 3-oxoacyl-[acyl-carrier protein] reductase: DBT49_0003030, fabG.
(3R)-3-Hydroxyacyl-[acyl-carrier protein] <=> trans-2,3-Dehydroacyl-[acyl-carrier protein]. (3R)-3-Hydroxyacyl-[acyl-carrier protein] <=> trans-2,3-Dehydroacyl-[acyl-carrier protein] + H2O (R10208, EC 4.2.1.59). Catalysed by 3-hydroxyacyl-[acyl-carrier-protein] dehydratase: fabZ.
UDP-N-acetylmuramoyl-L-alanine <=> UDP-N-acetylmuramoyl-L-alanyl-D-glutamate. ATP + UDP-N-acetylmuramoyl-L-alanine + D-Glutamate <=> ADP + Orthophosphate + UDP-N-acetylmuramoyl-L-alanyl-D-glutamate (R02783, EC 6.3.2.9). Catalysed by UDP-N-acetylmuramoylalanine--D-glutamate ligase: murD (DBT49_0003420).
UDP-N-acetylmuramoyl-L-alanyl-D-glutamate <=> UDP-N-acetylmuramoyl-L-alanyl-gamma-D-glutamyl-L-lysine. ATP + UDP-N-acetylmuramoyl-L-alanyl-D-glutamate + L-Lysine <=> ADP + Orthophosphate + UDP-N-acetylmuramoyl-L-alanyl-gamma-D-glutamyl-L-lysine (R02786, EC 6.3.2.7). Catalysed by UDP-N-acetylmuramoyl-L-alanyl-D-glutamate-L-lysine ligase: DBT49_0003325.
UDP-N-acetylmuramoyl-L-alanyl-gamma-D-glutamyl-L-lysine <=> UDPMurNAc(oyl-L-Ala-D-gamma-Glu-L-Lys-D-Ala-D-Ala). ATP + UDP-N-acetylmuramoyl-L-alanyl-gamma-D-glutamyl-L-lysine + D-Alanyl-D-alanine <=> ADP + Orthophosphate + UDPMurNAc(oyl-L-Ala-D-gamma-Glu-L-Lys-D-Ala-D-Ala) (R04573, EC 6.3.2.10). Catalysed by UDP-N-acetylmuramoyl-tripeptide--D-alanyl-D-alanine ligase: murF.
UDPMurNAc(oyl-L-Ala-D-gamma-Glu-L-Lys-D-Ala-D-Ala) <=> MurAc(oyl-L-Ala-D-gamma-Glu-L-Lys-D-Ala-D-Ala)-diphospho-undecaprenol. UDPMurNAc(oyl-L-Ala-D-gamma-Glu-L-Lys-D-Ala-D-Ala) + di-trans,poly-cis-Undecaprenyl phosphate <=> UMP + MurAc(oyl-L-Ala-D-gamma-Glu-L-Lys-D-Ala-D-Ala)-diphospho-undecaprenol (R05629, EC 2.7.8.13). Catalysed by phospho-N-acetylmuramoyl-pentapeptide-transferase: mraY.
MurAc(oyl-L-Ala-D-gamma-Glu-L-Lys-D-Ala-D-Ala)-diphospho-undecaprenol <=> Undecaprenyl-diphospho-N-acetylmuramoyl-(N-acetylglucosamine)-L-alanyl-gamma-D-glutamyl-L-lysyl-D-alanyl-D-alanine. MurAc(oyl-L-Ala-D-gamma-Glu-L-Lys-D-Ala-D-Ala)-diphospho-undecaprenol + UDP-N-acetyl-alpha-D-glucosamine <=> Undecaprenyl-diphospho-N-acetylmuramoyl-(N-acetylglucosamine)-L-alanyl-gamma-D-glutamyl-L-lysyl-D-alanyl-D-alanine + UDP (R05662, EC 2.4.1.227). Catalysed by UDP-N-acetylglucosamine--N-acetylmuramyl-(pentapeptide) pyrophosphoryl-undecaprenol N-acetylglucosamine transferase: murG.
Undecaprenyl-diphospho-N-acetylmuramoyl-(N-acetylglucosamine)-L-alanyl-gamma-D-glutamyl-L-lysyl-D-alanyl-D-alanine <=> Undecaprenyl-diphospho-N-acetylmuramoyl-(N-acetylglucosamine)-L-alanyl-D-isoglutaminyl-L-lysyl-D-alanyl-D-alanine. ATP + Undecaprenyl-diphospho-N-acetylmuramoyl-(N-acetylglucosamine)-L-alanyl-gamma-D-glutamyl-L-lysyl-D-alanyl-D-alanine + Ammonia <=> ADP + Orthophosphate + Undecaprenyl-diphospho-N-acetylmuramoyl-(N-acetylglucosamine)-L-alanyl-D-isoglutaminyl-L-lysyl-D-alanyl-D-alanine (R05030, EC 6.3.5.13). Catalysed by lipid II isoglutaminyl synthase (glutamine-hydrolysing): DBT49_0004390; lipid II isoglutaminyl synthase (glutamine-hydrolysing): DBT49_0004385.
Undecaprenyl-diphospho-N-acetylmuramoyl-(N-acetylglucosamine)-L-alanyl-D-isoglutaminyl-L-lysyl-D-alanyl-D-alanine <=> Undecaprenyl-diphospho-N-acetylmuramoyl-(N-acetylglucosamine)-L-alanyl-D-isoglutaminyl-L-lysyl-(glycyl)-D-alanyl-D-alanine. Glycyl-tRNA(Gly) + Undecaprenyl-diphospho-N-acetylmuramoyl-(N-acetylglucosamine)-L-alanyl-D-isoglutaminyl-L-lysyl-D-alanyl-D-alanine <=> tRNA(Gly) + Undecaprenyl-diphospho-N-acetylmuramoyl-(N-acetylglucosamine)-L-alanyl-D-isoglutaminyl-L-lysyl-(glycyl)-D-alanyl-D-alanine (R08776, EC 2.3.2.16). Catalysed by peptidoglycan pentaglycine glycine transferase (the first glycine): DBT49_0009440.
Undecaprenyl-diphospho-N-acetylmuramoyl-(N-acetylglucosamine)-L-alanyl-gamma-D-glutamyl-L-lysyl-(L-alanyl)-D-alanyl-D-alanine <=> Undecaprenyl-diphospho-N-acetylmuramoyl-(N-acetylglucosamine)-L-alanyl-gamma-D-glutamyl-L-lysyl-(L-alanyl-L-alanyl)-D-alanyl-D-alanine. L-Alanyl-tRNA + Undecaprenyl-diphospho-N-acetylmuramoyl-(N-acetylglucosamine)-L-alanyl-gamma-D-glutamyl-L-lysyl-(L-alanyl)-D-alanyl-D-alanine <=> tRNA(Ala) + Undecaprenyl-diphospho-N-acetylmuramoyl-(N-acetylglucosamine)-L-alanyl-gamma-D-glutamyl-L-lysyl-(L-alanyl-L-alanyl)-D-alanyl-D-alanine (R08780, EC 2.3.2.-). Catalysed by alanine adding enzyme: DBT49_0002820.
XTP <=> Xanthosine 5'-phosphate. XTP + H2O <=> Xanthosine 5'-phosphate + Diphosphate (R02720, EC 3.6.1.66). Catalysed by XTP/dITP diphosphohydrolase: DBT49_0006355.
Pantetheine <=> Pantetheine 4'-phosphate. ATP + Pantetheine <=> ADP + Pantetheine 4'-phosphate (R02971, EC 2.7.1.33). Catalysed by type I pantothenate kinase: coaA.
3-Mercaptolactate <=> Mercaptopyruvate. 3-Mercaptolactate + NAD+ <=> Mercaptopyruvate + NADH + H+ (R03104, EC 1.1.1.27). Catalysed by L-lactate dehydrogenase: DBT49_0005765, DBT49_0007470.
UDP-N-acetylmuramoyl-L-alanine <=> UDP-N-acetylmuramate. ATP + UDP-N-acetylmuramate + L-Alanine <=> ADP + Orthophosphate + UDP-N-acetylmuramoyl-L-alanine (R03193, EC 6.3.2.8). Catalysed by UDP-N-acetylmuramate--alanine ligase: murC (DBT49_0007030).
O-Acetyl-L-homoserine <=> L-Cystathionine. O-Acetyl-L-homoserine + L-Cysteine <=> L-Cystathionine + Acetate (R03217, EC 2.5.1.48). Catalysed by cystathionine gamma-synthase: DBT49_0000285.
4-Trimethylammoniobutanal <=> 4-Trimethylammoniobutanoate. 4-Trimethylammoniobutanal + NAD+ + H2O <=> 4-Trimethylammoniobutanoate + NADH + H+ (R03283, EC 1.2.1.3). Catalysed by aldehyde dehydrogenase (NAD+): DBT49_0001175, DBT49_0004980.
2-Carboxy-2,5-dihydro-5-oxofuran-2-acetate <=> 2-Oxo-2,3-dihydrofuran-5-acetate. 2-Carboxy-2,5-dihydro-5-oxofuran-2-acetate <=> 2-Oxo-2,3-dihydrofuran-5-acetate + CO2 (R03470, EC 4.1.1.44). Catalysed by 4-carboxymuconolactone decarboxylase: DBT49_0009245.
2',3'-Cyclic AMP <=> 3'-AMP. 2',3'-Cyclic AMP + H2O <=> 3'-AMP (R03537, EC 3.1.4.16). Catalysed by 2',3'-cyclic-nucleotide 2'-phosphodiesterase / 3'-nucleotidase: DBT49_0000535.
3'-AMP <=> Adenosine. 3'-AMP + H2O <=> Adenosine + Orthophosphate (R01562, EC 3.1.3.6). Catalysed by 2',3'-cyclic-nucleotide 2'-phosphodiesterase / 3'-nucleotidase: DBT49_0000535.
2',3'-Cyclic UMP <=> 3'-UMP. 2',3'-Cyclic UMP + H2O <=> 3'-UMP (R03538, EC 3.1.4.16). Catalysed by 2',3'-cyclic-nucleotide 2'-phosphodiesterase / 3'-nucleotidase: DBT49_0000535.
3'-UMP <=> Uridine. 3'-UMP + H2O <=> Uridine + Orthophosphate (R01877, EC 3.1.3.6). Catalysed by 2',3'-cyclic-nucleotide 2'-phosphodiesterase / 3'-nucleotidase: DBT49_0000535.
Carbamate <=> Carbamoyl phosphate. ATP + Carbamate <=> ADP + Carbamoyl phosphate (R01395, EC 2.7.2.2, 6.3.5.5). Catalysed by carbamate kinase: arcC; carbamoyl-phosphate synthase large subunit: carB; carbamoyl-phosphate synthase small subunit: DBT49_0004635.
Glutaminyl-tRNA <=> L-Glutamyl-tRNA(Gln). Glutaminyl-tRNA + L-Glutamate + Orthophosphate + ADP <=> L-Glutamyl-tRNA(Gln) + L-Glutamine + ATP + H2O (R03905, EC 6.3.5.7). Catalysed by aspartyl-tRNA(Asn)/glutamyl-tRNA(Gln) amidotransferase subunit A: gatA (DBT49_0000495); aspartyl-tRNA(Asn)/glutamyl-tRNA(Gln) amidotransferase subunit B: gatB (DBT49_0000500); aspartyl-tRNA(Asn)/glutamyl-tRNA(Gln) amidotransferase subunit C: gatC (DBT49_0000490).
L-Glutamyl-tRNA(Gln) <=> L-Glutamate. ATP + L-Glutamate + tRNA(Gln) <=> AMP + Diphosphate + L-Glutamyl-tRNA(Gln) (R03651, EC 6.1.1.24). Catalysed by nondiscriminating glutamyl-tRNA synthetase: gltX.
2',3'-Cyclic CMP <=> 3'-CMP. 2',3'-Cyclic CMP + H2O <=> 3'-CMP (R03929, EC 3.1.4.16). Catalysed by 2',3'-cyclic-nucleotide 2'-phosphodiesterase / 3'-nucleotidase: DBT49_0000535.
3'-CMP <=> Cytidine. 3'-CMP + H2O <=> Cytidine + Orthophosphate (R02370, EC 3.1.3.6). Catalysed by 2',3'-cyclic-nucleotide 2'-phosphodiesterase / 3'-nucleotidase: DBT49_0000535.
5-Hydroxyindoleacetaldehyde <=> 5-Hydroxyindoleacetate. 5-Hydroxyindoleacetaldehyde + NAD+ + H2O <=> 5-Hydroxyindoleacetate + H+ + NADH (R04903, EC 1.2.1.3). Catalysed by aldehyde dehydrogenase (NAD+): DBT49_0001175, DBT49_0004980.
L-Selenocysteine <=> L-Selenocystathionine. O-Phosphorylhomoserine + L-Selenocysteine <=> L-Selenocystathionine + Orthophosphate (R04944, EC 2.5.1.48). Catalysed by cystathionine gamma-synthase: DBT49_0000285.
L-Selenocystathionine <=> Selenohomocysteine. L-Selenocystathionine + H2O <=> Selenohomocysteine + Ammonia + Pyruvate (R04941, EC 4.4.1.13). Catalysed by cysteine-S-conjugate beta-lyase: DBT49_0009355.
Selenohomocysteine <=> L-Selenomethionine. Selenohomocysteine + 5-Methyltetrahydropteroyltri-L-glutamate <=> L-Selenomethionine + Tetrahydropteroyltri-L-glutamate (R09365, EC 2.1.1.14). Catalysed by 5-methyltetrahydropteroyltriglutamate--homocysteine methyltransferase: DBT49_0000920, metE.
L-Selenomethionine <=> Selenomethionyl-tRNA(Met). ATP + L-Selenomethionine + tRNA(Met) <=> AMP + Diphosphate + Selenomethionyl-tRNA(Met) (R04773, EC 6.1.1.10). Catalysed by methionyl-tRNA synthetase: metG (DBT49_0002145).
L-Selenocysteine <=> L-Selenocystathionine. O-Succinyl-L-homoserine + L-Selenocysteine <=> L-Selenocystathionine + Succinate (R04946, EC 2.5.1.48). Catalysed by cystathionine gamma-synthase: DBT49_0000285.
D-Urobilinogen <=> Bilirubin beta-diglucuronide. Bilirubin beta-diglucuronide + 2 H2O + 3 Reduced acceptor <=> D-Urobilinogen + 2 D-Glucuronate + 3 Acceptor (R04979, EC 3.2.1.31). Catalysed by beta-glucuronidase: uidA.
2',3'-Cyclic GMP <=> Guanosine 3'-phosphate. 2',3'-Cyclic GMP + H2O <=> Guanosine 3'-phosphate (R05135, EC 3.1.4.16). Catalysed by 2',3'-cyclic-nucleotide 2'-phosphodiesterase / 3'-nucleotidase: DBT49_0000535.
Guanosine 3'-phosphate <=> Guanosine. Guanosine 3'-phosphate + H2O <=> Guanosine + Orthophosphate (R02148, EC 3.1.3.6). Catalysed by 2',3'-cyclic-nucleotide 2'-phosphodiesterase / 3'-nucleotidase: DBT49_0000535.
trans-3-Chloroacrylic acid <=> trans-3-Chloroallyl aldehyde. trans-3-Chloroallyl aldehyde + H2O <=> trans-3-Chloroacrylic acid + 2 H+ (R05237, EC 1.2.1.3). Catalysed by aldehyde dehydrogenase (NAD+): DBT49_0001175, DBT49_0004980.
trans-3-Chloroallyl aldehyde <=> trans-3-Chloro-2-propene-1-ol. trans-3-Chloro-2-propene-1-ol + NAD+ <=> trans-3-Chloroallyl aldehyde + NADH + H+ (R05233, EC 1.1.1.1). Catalysed by acetaldehyde dehydrogenase / alcohol dehydrogenase: adhE.
cis-3-Chloroacrylic acid <=> cis-3-Chloroallyl aldehyde. cis-3-Chloroallyl aldehyde + H2O <=> cis-3-Chloroacrylic acid + 2 H+ (R05238, EC 1.2.1.3). Catalysed by aldehyde dehydrogenase (NAD+): DBT49_0001175, DBT49_0004980.
cis-3-Chloroallyl aldehyde <=> cis-3-Chloro-2-propene-1-ol. cis-3-Chloro-2-propene-1-ol + NAD+ <=> cis-3-Chloroallyl aldehyde + NADH + H+ (R05234, EC 1.1.1.1). Catalysed by acetaldehyde dehydrogenase / alcohol dehydrogenase: adhE.
Chloroacetic acid <=> Chloroacetaldehyde. Chloroacetaldehyde + NAD+ + H2O <=> Chloroacetic acid + NADH + H+ (R05286, EC 1.2.1.3). Catalysed by aldehyde dehydrogenase (NAD+): DBT49_0001175, DBT49_0004980.
Cobalt-precorrin 3 <=> Cobalt-precorrin 4. Cobalt-precorrin 3 + S-Adenosyl-L-methionine <=> Cobalt-precorrin 4 + S-Adenosyl-L-homocysteine (R05809, EC 2.1.1.131). Catalysed by precorrin-3B C17-methyltransferase / cobalt-factor III methyltransferase: cobJ.
D-Sorbitol <=> Sorbitol 6-phosphate. Protein N(pi)-phospho-L-histidine + D-Sorbitol <=> Protein histidine + Sorbitol 6-phosphate (R05820, EC 2.7.1.198). Catalysed by glucitol/sorbitol PTS system EIIA component: DBT49_0008675; glucitol/sorbitol PTS system EIIB component: DBT49_0008680; glucitol/sorbitol PTS system EIIC component: DBT49_0008685.
Sorbitol 6-phosphate <=> D-Fructose 6-phosphate. Sorbitol 6-phosphate + NAD+ <=> D-Fructose 6-phosphate + NADH + H+ (R07133, EC 1.1.1.140). Catalysed by sorbitol-6-phosphate 2-dehydrogenase: DBT49_0008700.
(R)-Lipoate <=> Lipoyl-AMP. ATP + (R)-Lipoate <=> Diphosphate + Lipoyl-AMP (R07770, EC 6.3.1.20). Catalysed by lipoate---protein ligase: DBT49_0001365, DBT49_0001645, DBT49_0007425.
(S)-2-Aminobutanoate <=> 2-Oxobutanoate. (S)-2-Aminobutanoate + 2-Oxoglutarate <=> 2-Oxobutanoate + L-Glutamate (R10991, EC 2.6.1.42). Catalysed by branched-chain amino acid aminotransferase: DBT49_0009370.
(S)-2-Aminobutanoate <=> gamma-L-Glutamyl-L-2-aminobutyrate. ATP + L-Glutamate + (S)-2-Aminobutanoate <=> ADP + Orthophosphate + gamma-L-Glutamyl-L-2-aminobutyrate (R10993, EC 6.3.2.2). Catalysed by glutamate---cysteine ligase: gshAB.
(R)-Lipoate <=> Enzyme N6-(lipoyl)lysine. ATP + (R)-Lipoate + [Lipoyl-carrier protein]-L-lysine <=> Protein N6-(lipoyl)lysine + AMP + Diphosphate (R11143, EC 6.3.1.20). Catalysed by lipoate---protein ligase: DBT49_0001365, DBT49_0001645, DBT49_0007425.
Isomaltose <=> D-Glucose. Isomaltose + H2O <=> alpha-D-Glucose + D-Glucose (R01718, EC 3.2.1.10). Catalysed by oligo-1,6-glucosidase: DBT49_0006785.
Acyl-[acyl-carrier protein] <=> Acyl phosphate. Acyl-[acyl-carrier protein] + Orthophosphate <=> Acyl phosphate + Acyl-carrier protein (R12240, EC 2.3.1.274). Catalysed by phosphate acyltransferase: plsX (DBT49_0002780).
(R)-Lipoate <=> Lipoylprotein. ATP + (R)-Lipoate + Glycine cleavage system H <=> Lipoylprotein + AMP + Diphosphate (R12433, EC 6.3.1.20). Catalysed by lipoate---protein ligase: DBT49_0001365, DBT49_0001645, DBT49_0007425.
Dihydrolipoate <=> Dihydrolipoyl-AMP. ATP + Dihydrolipoate <=> Dihydrolipoyl-AMP + Diphosphate (R12434). Catalysed by lipoate---protein ligase: DBT49_0001365, DBT49_0001645, DBT49_0007425.
Acyl-[acyl-carrier protein] + Malonyl-[acyl-carrier protein] <=> 3-Oxoacyl-[acyl-carrier protein] + CO2 + Acyl-carrier protein (R02768, EC 2.3.1.179). Catalysed by 3-oxoacyl-[acyl-carrier-protein] synthase II: fabF.

## Other genes on the map
DBT49_0003265: V-type ATP synthase subunit A [K02117; EC 7.1.2.2, 7.2.2.1]
DBT49_0006320: V-type ATP synthase subunit A [K02117; EC 7.1.2.2, 7.2.2.1]
DBT49_0006325: V-type ATP synthase subunit B [K02118]
DBT49_0003250: hypothetical protein [K02121]
DBT49_0003260: V-type ATP synthase subunit F [K02122]
DBT49_0006300: V-type ATPase 116kDa subunit family protein [K02123]
DBT49_0003245: V-type ATP synthase subunit K [K02124]
nagB (DBT49_0001200): glucosamine-6-phosphate deaminase [K02564; EC 3.5.99.6]
DBT49_0006845: penicillin-binding protein 1B [K03693]
DBT49_0004565: transglycosylase domain-containing protein [K05366; EC 2.4.99.28, 3.4.16.4]
DBT49_0009415: serine hydrolase [K07258; EC 3.4.16.4]
DBT49_0002370: M15 family metallopeptidase [K07260; EC 3.4.17.14]
DBT49_0003410: penicillin-binding protein 2B [K08724]
DBT49_0007110: PBP1A family penicillin-binding protein [K12555; EC 2.4.99.28, 3.4.16.4]
DBT49_0003010: penicillin-binding protein A [K21465]
DBT49_0001450: ornithine cyclodeaminase [K28013; EC 4.3.1.12]
DBT49_0001455: ornithine cyclodeaminase [K28013; EC 4.3.1.12]

## Modules complete in this genome
Lysine biosynthesis, DAP dehydrogenase pathway, aspartate => lysine (M00526)
Cysteine biosynthesis, serine => cysteine (M00021)
C10-C20 isoprenoid biosynthesis, bacteria (M00364)
De novo purine biosynthesis, PRPP + glutamine => IMP (M00048)
C1-unit interconversion, prokaryotes (M00140)
Formaldehyde assimilation, ribulose monophosphate pathway (M00345)
Glycolysis, core module involving three-carbon compounds (M00002)
Pentose phosphate pathway (Pentose phosphate cycle) (M00004)
PRPP biosynthesis, ribose-5P => PRPP (M00005)
Pentose phosphate pathway, oxidative phase, glucose-6P => ribulose-5P (M00006)
Glycolysis (Embden-Meyerhof pathway), glucose => pyruvate (M00001)
Pentose phosphate pathway, non-oxidative phase, fructose-6P => ribose-5P (M00007)
Proline biosynthesis, glutamate => proline (M00015)
Methionine biosynthesis, aspartate => homoserine => methionine (M00017)
Threonine biosynthesis, aspartate => homoserine => threonine (M00018)
Coenzyme A biosynthesis, pantothenate => CoA (M00120)
UDP-Glc biosynthesis, Glc => UDP-Glc (M00549)
Phosphate acetyltransferase-acetate kinase pathway, acetyl-CoA => acetate (M00579)
Pentose phosphate pathway, archaea, fructose-6P => ribose-5P (M00580)
Fatty acid biosynthesis, initiation (M00082)
Fatty acid biosynthesis, elongation (M00083)
Pyruvate oxidation, pyruvate => acetyl-CoA (M00307)
Arginine biosynthesis, ornithine => arginine (M00844)
Glycogen degradation, glycogen => glucose-6P (M00855)
Glycogen biosynthesis, glucose-1P => glycogen/starch (M00854)
UDP-GlcNAc biosynthesis, prokaryotes, Fru-6P => UDP-GlcNAc (M00909)
Pyridoxal phosphate biosynthesis, R5P + glyceraldehyde-3P + glutamine => pyridoxal-P (M00916)
Thiamine salvage pathway, HMP/HET => TMP (M00899)
Cobalamin biosynthesis, anaerobic, uroporphyrinogen III => sirohydrochlorin => cobyrinate a,c-diamide (M00924)
UDP-MurNAc biosynthesis, Fru-6P => UDP-MurNAc (M00995)
UDP-Galf biosynthesis, UDP-Glc => UDP-Galf (M01004)

## Related pathways
Glycolysis / Gluconeogenesis; Citrate cycle (TCA cycle); Pentose phosphate pathway; Pentose and glucuronate interconversions; Fructose and mannose metabolism; Galactose metabolism; Ascorbate and aldarate metabolism; Fatty acid biosynthesis; Fatty acid degradation; Mycolic acid biosynthesis; Oxidative phosphorylation; Arginine biosynthesis; Purine metabolism; Pyrimidine metabolism; Alanine, aspartate and glutamate metabolism; Glycine, serine and threonine metabolism; Monobactam biosynthesis; Cysteine and methionine metabolism; Valine, leucine and isoleucine degradation; Valine, leucine and isoleucine biosynthesis; Lysine biosynthesis; Lysine degradation; Arginine and proline metabolism; Carbapenem biosynthesis; Histidine metabolism; Phenylalanine metabolism; Benzoate degradation; Tryptophan metabolism; Phenylalanine, tyrosine and tryptophan biosynthesis; Taurine and hypotaurine metabolism; Selenocompound metabolism; Cyanoamino acid metabolism; D-Amino acid metabolism; Glutathione metabolism; Starch and sucrose metabolism; Amino sugar and nucleotide sugar metabolism; Streptomycin biosynthesis; Biosynthesis of various nucleotide sugars; Exopolysaccharide biosynthesis; Peptidoglycan biosynthesis; Teichoic acid biosynthesis; Glycerolipid metabolism; Inositol phosphate metabolism; Glycerophospholipid metabolism; Pyruvate metabolism; Chloroalkane and chloroalkene degradation; Naphthalene degradation; Aminobenzoate degradation; Glyoxylate and dicarboxylate metabolism; Propanoate metabolism; Styrene degradation; Butanoate metabolism; One carbon pool by folate; Methane metabolism; Carbon fixation by Calvin cycle; Other carbon fixation pathways; Thiamine metabolism; Riboflavin metabolism; Vitamin B6 metabolism; Nicotinate and nicotinamide metabolism; Pantothenate and CoA biosynthesis; Biotin metabolism; Lipoic acid metabolism; Folate biosynthesis; Porphyrin metabolism; Terpenoid backbone biosynthesis; Nitrogen metabolism; Sulfur metabolism
